One subsystem of Path2Models BMID000000142105, a genome-scale metabolic model of Acidovorax sp. KKS102: 1 reaction and 1 gene.
The model assigns no subsystems; reactions are grouped by the KEGG pathway of their KEGG reaction, so a group may be only a fragment of its pathway. Arrows are two-way because the pipeline did not curate directions.

- 2 H(+) + NADH(2-) + flavin mononucleotide <-> FMNH2 + NAD(+) in the intracellular. FMNH2:NAD+ oxidoreductase (EC 1.5.1.-, 1.5.1.29, 1.5.1.39, 1.5.1.41, 1.5.1.42), encoded by C380_10215. KEGG R05705.

Subsystem: Biosynthesis of type II polyketide products